Lactobacillus rhamnosus LRHMDP2 (Tjmoutinho/Lactobacillus): Atrazine degradation
Organism: Lacticaseibacillus rhamnosus LRHMDP2
4 reactions and 2 genes.
The model file names no subsystems; reactions are grouped by the subsystem or pathway that their identifiers have in BiGG, VMH, KEGG or MetaCyc, so a group may be only a fragment of its pathway.

- H2O + H+ + Cyromazine <=> NH3 + N-Cyclopropylammeline in the cytosol. rxn04779 (EC 3.5.4.-), encoded by 1203258_._5_._peg_._2876.
- H2O + H+ + N-Cyclopropylammeline <=> NH3 + N-Cyclopropylammelide in the cytosol. rxn04780 (EC 3.5.4.-), encoded by 1203258_._5_._peg_._2876.
- H2O + H+ + N-Cyclopropylammelide <=> Cyanuric acid + Cyclopropylamine in the cytosol. rxn04781 (EC 3.5.4.-), encoded by 1203258_._5_._peg_._2876.
- H2O + Biuret <=> NH3 + Allophanate in the cytosol. biuret amidohydrolase (EC 3.5.1.84), encoded by 1203258_._5_._peg_._1091.